De Novo Triacylglycerol Biosynthesis TG(a-21:0/i-17:0/i-18:0) (SMP0038555, PW039459)

Organism: Homo sapiens
Category: Metabolic

Reactions
1. NADH + Dihydroxyacetone phosphate + Hydrogen Ion => NAD + Glycerol 3-phosphate; catalysed by Glycerol-3-phosphate dehydrogenase [NAD(+)], cytoplasmic (GPD1)
2. Anteisoheneicosanoyl-CoA + Glycerol 3-phosphate => Coenzyme A + LPA(a-21:0/0:0); catalysed by Glycerol-3-phosphate acyltransferase 1, mitochondrial (GPAM)
3. Isoheptadecanoyl-CoA + LPA(a-21:0/0:0) => Coenzyme A + PA(a-21:0/i-17:0); catalysed by 1-acyl-sn-glycerol-3-phosphate acyltransferase alpha (AGPAT1)
4. PA(a-21:0/i-17:0) + Water => DG(a-21:0/i-17:0/0:0) + Phosphate; catalysed by Phosphatidate phosphatase LPIN1 (LPIN1)
5. DG(a-21:0/i-17:0/0:0) + Isooctadecanoyl-CoA => Coenzyme A + TG(a-21:0/i-17:0/i-18:0); catalysed by Diacylglycerol O-acyltransferase 1 (DGAT1)

Linked pathways
Glycolysis via Dihydroxyacetone phosphate

Proteins
Glycerol-3-phosphate acyltransferase 1, mitochondrial (GPAM, Q9HCL2); Glycerol-3-phosphate dehydrogenase [NAD(+)], cytoplasmic (GPD1, P21695); 1-acyl-sn-glycerol-3-phosphate acyltransferase alpha (AGPAT1, Q99943); Diacylglycerol O-acyltransferase 1 (DGAT1, O75907); Phosphatidate phosphatase LPIN1 (LPIN1, Q14693)

Metabolites
Anteisoheneicosanoyl-CoA; Coenzyme A; DG(a-21:0/i-17:0/0:0); Dihydroxyacetone phosphate; Glycerol 3-phosphate; Hydrogen Ion; Isoheptadecanoyl-CoA; Isooctadecanoyl-CoA; LPA(a-21:0/0:0); NAD; NADH; PA(a-21:0/i-17:0); Phosphate; TG(a-21:0/i-17:0/i-18:0); Water

Summary
A triglyceride (TG, triacylglycerol, TAG, or triacylglyceride) is an ester derived from glycerol and three fatty acids. Triglycerides are the main constituents of body fat in humans and other animals, as well as vegetable fat. They are also present in the blood to enable the bidirectional transference of adipose fat and blood glucose from the liver, and are a major component of human skin oils. (Wikipedia) De novo biosynthesis of triglycerides is also known as the phosphatidic acid pathway, and it is mainly associated with the liver and adipose tissue. All membrane-localized enzymes are coloured dark green in the image. First, dihydroxyacetone phosphate (or glycerone phosphate) from glycolysis is used by the cytosolic enzyme glycerol-3-phosphate dehydrogenase [NAD(+)] to synthesize sn-glycerol 3-phosphate. Second, the mitochondrial outer membrane enzyme glycerol-3-phosphate acyltransferase esterifies an acyl-group to the sn-1 position of sn-glycerol 3-phosphate to form 1-acyl-sn-glycerol 3-phosphate (lysophosphatidic acid or LPA). The next three steps are localized to the endoplasmic reticulum membrane. The enzyme 1-acyl-sn-glycerol-3-phosphate acyltransferase converts LPA into phosphatidic acid (1,2-diacyl-sn-glycerol 3-phosphate) by esterifying an acyl-group to the sn-2 position of the glycerol backbone. Next, magnesium-dependent phosphatidate phosphatase catalyzes the conversion of phosphatidic acid into diacylglycerol. Last, the enzyme diacylglycerol O-acyltransferase synthesizes triacylglycerol from diacylglycerol and a fatty acyl-CoA.

References
PMID 18238778, PMID 21873652, PMID 16214399, PMID 8944226, PMID 24549054, PMID 7772607, PMID 14702039, PMID 17974005